# Biosynthesis of secondary metabolites - Leuconostoc suionicum (part 1 of 2)
KEGG pathway lsu01110
Organism: Leuconostoc suionicum (Prokaryotes > Bacteria > Bacilli > Leuconostoc)
Genes are placed on KEGG's reference pathway by orthology. The organism may not use every step.
Class: Pathway map

[Valine/isoleucine biosynthesis, pyruvate => valine / 2-oxobutanoate => isoleucine (module M00019, complete in this genome)]
1) Pyruvate <=> (S)-2-Acetolactate. (S)-2-Acetolactate + CO2 <=> 2 Pyruvate (R00226, EC 2.2.1.6). Catalysed by acetolactate synthase I/II/III large subunit: A6B45_02525, A6B45_09455; acetolactate synthase I/III small subunit: A6B45_09450.
2) (S)-2-Acetolactate <=> 3-Hydroxy-3-methyl-2-oxobutanoic acid (R05071, EC 1.1.1.86). Catalysed by ketol-acid reductoisomerase: A6B45_09445.
3) 3-Hydroxy-3-methyl-2-oxobutanoic acid <=> (R)-2,3-Dihydroxy-3-methylbutanoate. (R)-2,3-Dihydroxy-3-methylbutanoate + NADP+ <=> 3-Hydroxy-3-methyl-2-oxobutanoic acid + NADPH + H+ (R04440, EC 1.1.1.86). Catalysed by ketol-acid reductoisomerase: A6B45_09445.
- Alternative to steps 2-3: (S)-2-Acetolactate => (R)-2,3-Dihydroxy-3-methylbutanoate. (R)-2,3-Dihydroxy-3-methylbutanoate + NADP+ <=> (S)-2-Acetolactate + NADPH + H+ (R04439, EC 1.1.1.86). Catalysed by ketol-acid reductoisomerase: A6B45_09445.
4) (R)-2,3-Dihydroxy-3-methylbutanoate <=> 3-Methyl-2-oxobutanoic acid. (R)-2,3-Dihydroxy-3-methylbutanoate <=> 3-Methyl-2-oxobutanoic acid + H2O (R04441, EC 4.2.1.9). Catalysed by dihydroxy-acid dehydratase: A6B45_09865.
5) 3-Methyl-2-oxobutanoic acid <=> L-Valine. L-Valine + 2-Oxoglutarate <=> 3-Methyl-2-oxobutanoic acid + L-Glutamate (R01214, EC 2.6.1.42). Catalysed by branched-chain amino acid aminotransferase: A6B45_06210.
6) New starting compound: 2-Oxobutanoate <=> (S)-2-Aceto-2-hydroxybutanoate. Pyruvate + 2-Oxobutanoate <=> (S)-2-Aceto-2-hydroxybutanoate + CO2 (R08648, EC 2.2.1.6). Catalysed by acetolactate synthase I/II/III large subunit: A6B45_02525, A6B45_09455; acetolactate synthase I/III small subunit: A6B45_09450.
7) (S)-2-Aceto-2-hydroxybutanoate <=> (R)-3-Hydroxy-3-methyl-2-oxopentanoate (R05069, EC 1.1.1.86). Catalysed by ketol-acid reductoisomerase: A6B45_09445.
8) (R)-3-Hydroxy-3-methyl-2-oxopentanoate <=> (R)-2,3-Dihydroxy-3-methylpentanoate. (R)-2,3-Dihydroxy-3-methylpentanoate + NADP+ <=> (R)-3-Hydroxy-3-methyl-2-oxopentanoate + NADPH + H+ (R05068, EC 1.1.1.86). Catalysed by ketol-acid reductoisomerase: A6B45_09445.
9) (R)-2,3-Dihydroxy-3-methylpentanoate <=> (S)-3-Methyl-2-oxopentanoic acid. (R)-2,3-Dihydroxy-3-methylpentanoate <=> (S)-3-Methyl-2-oxopentanoic acid + H2O (R05070, EC 4.2.1.9). Catalysed by dihydroxy-acid dehydratase: A6B45_09865.
10) (S)-3-Methyl-2-oxopentanoic acid <=> L-Isoleucine. L-Isoleucine + 2-Oxoglutarate <=> (S)-3-Methyl-2-oxopentanoic acid + L-Glutamate (R02199, EC 2.6.1.42). Catalysed by branched-chain amino acid aminotransferase: A6B45_06210.

[Histidine biosynthesis, PRPP => histidine (module M00026, complete in this genome)]
1) 5-Phospho-alpha-D-ribose 1-diphosphate <=> 1-(5-Phospho-D-ribosyl)-ATP. 1-(5-Phospho-D-ribosyl)-ATP + Diphosphate <=> ATP + 5-Phospho-alpha-D-ribose 1-diphosphate (R01071, EC 2.4.2.17). Catalysed by ATP phosphoribosyltransferase: A6B45_07390.
2) 1-(5-Phospho-D-ribosyl)-ATP <=> Phosphoribosyl-AMP. 1-(5-Phospho-D-ribosyl)-ATP + H2O <=> Phosphoribosyl-AMP + Diphosphate (R04035, EC 3.6.1.31). Catalysed by phosphoribosyl-ATP pyrophosphohydrolase: A6B45_07355.
3) Phosphoribosyl-AMP <=> 5-(5-Phospho-D-ribosylaminoformimino)-1-(5-phosphoribosyl)-imidazole-4-carboxamide. Phosphoribosyl-AMP + H2O <=> 5-(5-Phospho-D-ribosylaminoformimino)-1-(5-phosphoribosyl)-imidazole-4-carboxamide (R04037, EC 3.5.4.19). Catalysed by phosphoribosyl-AMP cyclohydrolase: A6B45_07360.
4) 5-(5-Phospho-D-ribosylaminoformimino)-1-(5-phosphoribosyl)-imidazole-4-carboxamide <=> N-(5'-Phospho-D-1'-ribulosylformimino)-5-amino-1-(5''-phospho-D-ribosyl)-4-imidazolecarboxamide (R04640, EC 5.3.1.16). Catalysed by phosphoribosylformimino-5-aminoimidazole carboxamide ribotide isomerase: A6B45_07370.
5) N-(5'-Phospho-D-1'-ribulosylformimino)-5-amino-1-(5''-phospho-D-ribosyl)-4-imidazolecarboxamide <=> D-erythro-1-(Imidazol-4-yl)glycerol 3-phosphate. N-(5'-Phospho-D-1'-ribulosylformimino)-5-amino-1-(5''-phospho-D-ribosyl)-4-imidazolecarboxamide + L-Glutamine <=> D-erythro-1-(Imidazol-4-yl)glycerol 3-phosphate + 1-(5'-Phosphoribosyl)-5-amino-4-imidazolecarboxamide + L-Glutamate (R04558, EC 4.3.2.10). Catalysed by imidazole glycerol-phosphate synthase subunit HisF: A6B45_07365; imidazole glycerol-phosphate synthase subunit HisH: hisH (A6B45_07375).
6) D-erythro-1-(Imidazol-4-yl)glycerol 3-phosphate <=> 3-(Imidazol-4-yl)-2-oxopropyl phosphate. D-erythro-1-(Imidazol-4-yl)glycerol 3-phosphate <=> 3-(Imidazol-4-yl)-2-oxopropyl phosphate + H2O (R03457, EC 4.2.1.19). Catalysed by imidazoleglycerol-phosphate dehydratase: hisB (A6B45_07380).
7) 3-(Imidazol-4-yl)-2-oxopropyl phosphate <=> L-Histidinol phosphate. L-Histidinol phosphate + 2-Oxoglutarate <=> 3-(Imidazol-4-yl)-2-oxopropyl phosphate + L-Glutamate (R03243, EC 2.6.1.9). Catalysed by histidinol-phosphate aminotransferase: A6B45_07350.
8) L-Histidinol phosphate <=> L-Histidinol. L-Histidinol phosphate + H2O <=> L-Histidinol + Orthophosphate (R03013, EC 3.1.3.15). Catalysed by histidinol-phosphatase (PHP family): A6B45_07415.
9) L-Histidinol <=> L-Histidinal. L-Histidinol + NAD+ <=> L-Histidinal + NADH + H+ (R03012, EC 1.1.1.23). Catalysed by histidinol dehydrogenase: A6B45_07385.
10) L-Histidinal <=> L-Histidine. L-Histidinal + H2O + NAD+ <=> L-Histidine + NADH + H+ (R01163, EC 1.1.1.23). Catalysed by histidinol dehydrogenase: A6B45_07385.

[Riboflavin biosynthesis, plants and bacteria, GTP => riboflavin/FMN/FAD (module M00125, complete in this genome)]
1) GTP <=> 2,5-Diamino-6-(5-phospho-D-ribosylamino)pyrimidin-4(3H)-one. GTP + 4 H2O <=> Formate + 2,5-Diamino-6-(5-phospho-D-ribosylamino)pyrimidin-4(3H)-one + 2 Orthophosphate (R00425, EC 3.5.4.25). Catalysed by 3,4-dihydroxy 2-butanone 4-phosphate synthase / GTP cyclohydrolase II: A6B45_04000.
2) 2,5-Diamino-6-(5-phospho-D-ribosylamino)pyrimidin-4(3H)-one <=> 5-Amino-6-(5'-phosphoribosylamino)uracil. 2,5-Diamino-6-(5-phospho-D-ribosylamino)pyrimidin-4(3H)-one + H2O <=> 5-Amino-6-(5'-phosphoribosylamino)uracil + Ammonia (R03459, EC 3.5.4.26). Catalysed by diaminohydroxyphosphoribosylaminopyrimidine deaminase / 5-amino-6-(5-phosphoribosylamino)uracil reductase: A6B45_03990.
3) 5-Amino-6-(5'-phosphoribosylamino)uracil <=> 5-Amino-6-(5'-phospho-D-ribitylamino)uracil. 5-Amino-6-(5'-phospho-D-ribitylamino)uracil + NADP+ <=> 5-Amino-6-(5'-phosphoribosylamino)uracil + NADPH + H+ (R03458, EC 1.1.1.193). Catalysed by diaminohydroxyphosphoribosylaminopyrimidine deaminase / 5-amino-6-(5-phosphoribosylamino)uracil reductase: A6B45_03990.
4) 5-Amino-6-(5'-phospho-D-ribitylamino)uracil <=> 5-Amino-6-(1-D-ribitylamino)uracil. 5-Amino-6-(5'-phospho-D-ribitylamino)uracil + H2O <=> 5-Amino-6-(1-D-ribitylamino)uracil + Orthophosphate (R07280, EC 3.1.3.104). Catalysed by FMN hydrolase / 5-amino-6-(5-phospho-D-ribitylamino)uracil phosphatase: A6B45_10025.
5) New starting compound: D-Ribulose 5-phosphate <=> L-3,4-Dihydroxybutan-2-one 4-phosphate. D-Ribulose 5-phosphate <=> L-3,4-Dihydroxybutan-2-one 4-phosphate + Formate (R07281, EC 4.1.99.12). Catalysed by 3,4-dihydroxy 2-butanone 4-phosphate synthase / GTP cyclohydrolase II: A6B45_04000.
6) 5-Amino-6-(1-D-ribitylamino)uracil + L-3,4-Dihydroxybutan-2-one 4-phosphate <=> 6,7-Dimethyl-8-(D-ribityl)lumazine. 5-Amino-6-(1-D-ribitylamino)uracil + L-3,4-Dihydroxybutan-2-one 4-phosphate <=> 6,7-Dimethyl-8-(D-ribityl)lumazine + 2 H2O + Orthophosphate (R04457, EC 2.5.1.78). Catalysed by 6,7-dimethyl-8-ribityllumazine synthase: ribH (A6B45_04005).
7) 6,7-Dimethyl-8-(D-ribityl)lumazine <=> Riboflavin. 2 6,7-Dimethyl-8-(D-ribityl)lumazine <=> Riboflavin + 5-Amino-6-(1-D-ribitylamino)uracil (R00066, EC 2.5.1.9). Catalysed by riboflavin synthase: A6B45_03995.
8) Riboflavin <=> FMN. ATP + Riboflavin <=> ADP + FMN (R00549, EC 2.7.1.26). Catalysed by riboflavin kinase / FMN adenylyltransferase: A6B45_06350.
9) FMN <=> FAD. ATP + FMN <=> Diphosphate + FAD (R00161, EC 2.7.7.2). Catalysed by riboflavin kinase / FMN adenylyltransferase: A6B45_06350.

[Menaquinone biosynthesis, chorismate (+ polyprenyl-PP) => menaquinol (module M00116, complete in this genome)]
1) Chorismate <=> Isochorismate (R01717, EC 5.4.4.2). Catalysed by menaquinone-specific isochorismate synthase: A6B45_03630.
2) Isochorismate <=> 2-Succinyl-5-enolpyruvyl-6-hydroxy-3-cyclohexene-1-carboxylate. Isochorismate + 2-Oxoglutarate <=> 2-Succinyl-5-enolpyruvyl-6-hydroxy-3-cyclohexene-1-carboxylate + CO2 (R08165, EC 2.2.1.9). Catalysed by 2-succinyl-5-enolpyruvyl-6-hydroxy-3-cyclohexene-1-carboxylate synthase: A6B45_03635.
3) 2-Succinyl-5-enolpyruvyl-6-hydroxy-3-cyclohexene-1-carboxylate <=> (1R,6R)-6-Hydroxy-2-succinylcyclohexa-2,4-diene-1-carboxylate. 2-Succinyl-5-enolpyruvyl-6-hydroxy-3-cyclohexene-1-carboxylate <=> (1R,6R)-6-Hydroxy-2-succinylcyclohexa-2,4-diene-1-carboxylate + Pyruvate (R08166, EC 4.2.99.20). Catalysed by 2-succinyl-6-hydroxy-2,4-cyclohexadiene-1-carboxylate synthase: A6B45_03640.
4) (1R,6R)-6-Hydroxy-2-succinylcyclohexa-2,4-diene-1-carboxylate <=> 2-Succinylbenzoate. 2-Succinylbenzoate + H2O <=> (1R,6R)-6-Hydroxy-2-succinylcyclohexa-2,4-diene-1-carboxylate (R04031, EC 4.2.1.113). Catalysed by o-succinylbenzoate synthase: A6B45_03645.
5) 2-Succinylbenzoate <=> 2-Succinylbenzoyl-CoA. ATP + 2-Succinylbenzoate + CoA <=> AMP + Diphosphate + 2-Succinylbenzoyl-CoA (R04030, EC 6.2.1.26). Catalysed by o-succinylbenzoate---CoA ligase: A6B45_09770.
6) 2-Succinylbenzoyl-CoA <=> 1,4-Dihydroxy-2-naphthoyl-CoA. 2-Succinylbenzoyl-CoA <=> 1,4-Dihydroxy-2-naphthoyl-CoA + H2O (R07263, EC 4.1.3.36). Catalysed by naphthoate synthase: A6B45_00080.
7) 1,4-Dihydroxy-2-naphthoyl-CoA <=> 1,4-Dihydroxy-2-naphthoate. 1,4-Dihydroxy-2-naphthoyl-CoA + H2O <=> 1,4-Dihydroxy-2-naphthoate + CoA (R07262, EC 3.1.2.28). Catalysed by 1,4-dihydroxy-2-naphthoyl-CoA hydrolase: A6B45_00075.
8) 1,4-Dihydroxy-2-naphthoate + all-trans-Polyprenyl diphosphate <=> Demethylmenaquinol. all-trans-Polyprenyl diphosphate + 1,4-Dihydroxy-2-naphthoate <=> Demethylmenaquinol + Diphosphate + CO2 (R10757, EC 2.5.1.74). Catalysed by 1,4-dihydroxy-2-naphthoate polyprenyltransferase: A6B45_08400.
9) Demethylmenaquinol <=> Menaquinol. Demethylmenaquinol + S-Adenosyl-L-methionine <=> Menaquinol + S-Adenosyl-L-homocysteine (R09736, EC 2.1.1.163). Catalysed by demethylmenaquinone methyltransferase / 2-methoxy-6-polyprenyl-1,4-benzoquinol methylase: A6B45_09765.

[Tryptophan biosynthesis, chorismate => tryptophan (module M00023, complete in this genome)]
1) Chorismate <=> Anthranilate. Chorismate + Ammonia <=> Anthranilate + Pyruvate + H2O (R00985, EC 4.1.3.27). Catalysed by anthranilate synthase component I: A6B45_05575; anthranilate synthase component II: A6B45_05570. Alternatively: Chorismate + L-Glutamine <=> Anthranilate + Pyruvate + L-Glutamate (R00986, EC 4.1.3.27). Catalysed by anthranilate synthase component I: A6B45_05575; anthranilate synthase component II: A6B45_05570.
2) Anthranilate <=> N-(5-Phospho-D-ribosyl)anthranilate. N-(5-Phospho-D-ribosyl)anthranilate + Diphosphate <=> Anthranilate + 5-Phospho-alpha-D-ribose 1-diphosphate (R01073, EC 2.4.2.18). Catalysed by anthranilate phosphoribosyltransferase: A6B45_05595.
3) N-(5-Phospho-D-ribosyl)anthranilate <=> 1-(2-Carboxyphenylamino)-1-deoxy-D-ribulose 5-phosphate (R03509, EC 5.3.1.24). Catalysed by phosphoribosylanthranilate isomerase: A6B45_05585.
4) 1-(2-Carboxyphenylamino)-1-deoxy-D-ribulose 5-phosphate <=> Indoleglycerol phosphate. 1-(2-Carboxyphenylamino)-1-deoxy-D-ribulose 5-phosphate <=> Indoleglycerol phosphate + CO2 + H2O (R03508, EC 4.1.1.48). Catalysed by indole-3-glycerol phosphate synthase: A6B45_05590.
5) Indoleglycerol phosphate <=> L-Tryptophan. L-Serine + Indoleglycerol phosphate <=> L-Tryptophan + D-Glyceraldehyde 3-phosphate + H2O (R02722, EC 4.2.1.20). Catalysed by tryptophan synthase alpha chain: A6B45_05580; tryptophan synthase beta chain: A6B45_05600.

[Threonine biosynthesis, aspartate => homoserine => threonine (module M00018, complete in this genome)]
1) L-Aspartate <=> 4-Phospho-L-aspartate. ATP + L-Aspartate <=> ADP + 4-Phospho-L-aspartate (R00480, EC 2.7.2.4). Catalysed by aspartate kinase: A6B45_03800.
2) 4-Phospho-L-aspartate <=> L-Aspartate 4-semialdehyde. L-Aspartate 4-semialdehyde + Orthophosphate + NADP+ <=> 4-Phospho-L-aspartate + NADPH + H+ (R02291, EC 1.2.1.11). Catalysed by aspartate-semialdehyde dehydrogenase: A6B45_09360.
3) L-Aspartate 4-semialdehyde <=> L-Homoserine. L-Homoserine + NAD+ <=> L-Aspartate 4-semialdehyde + NADH + H+ (R01773, EC 1.1.1.3). Catalysed by homoserine dehydrogenase: A6B45_03810. Alternatively: L-Homoserine + NADP+ <=> L-Aspartate 4-semialdehyde + NADPH + H+ (R01775, EC 1.1.1.3). Catalysed by homoserine dehydrogenase: A6B45_03810.
4) L-Homoserine <=> O-Phospho-L-homoserine. ATP + L-Homoserine <=> ADP + O-Phospho-L-homoserine (R01771, EC 2.7.1.39). Catalysed by homoserine kinase: A6B45_03805.
5) O-Phospho-L-homoserine <=> L-Threonine. O-Phospho-L-homoserine + H2O <=> L-Threonine + Orthophosphate (R01466, EC 4.2.3.1). Catalysed by threonine synthase: A6B45_03815.

[Leucine biosynthesis, 2-oxoisovalerate => 2-oxoisocaproate (module M00432, complete in this genome)]
1) 3-Methyl-2-oxobutanoic acid + Acetyl-CoA <=> alpha-Isopropylmalate. alpha-Isopropylmalate + CoA <=> Acetyl-CoA + 3-Methyl-2-oxobutanoic acid + H2O (R01213, EC 2.3.3.13). Catalysed by 2-isopropylmalate synthase: A6B45_09825.
2) alpha-Isopropylmalate <=> (2R,3S)-3-Isopropylmalate. alpha-Isopropylmalate <=> 2-Isopropylmaleate + H2O (R03968, EC 4.2.1.33). Catalysed by 3-isopropylmalate/(R)-2-methylmalate dehydratase large subunit: A6B45_09815; 3-isopropylmalate/(R)-2-methylmalate dehydratase small subunit: leuD (A6B45_09810). Then: (2R,3S)-3-Isopropylmalate <=> 2-Isopropylmaleate + H2O (R04001, EC 4.2.1.33). Catalysed by 3-isopropylmalate/(R)-2-methylmalate dehydratase large subunit: A6B45_09815; 3-isopropylmalate/(R)-2-methylmalate dehydratase small subunit: leuD.
3) (2R,3S)-3-Isopropylmalate => 4-Methyl-2-oxopentanoate. (2R,3S)-3-Isopropylmalate + NAD+ <=> (2S)-2-Isopropyl-3-oxosuccinate + NADH + H+ (R04426, EC 1.1.1.85). Catalysed by 3-isopropylmalate dehydrogenase: A6B45_09820. Then: 4-Methyl-2-oxopentanoate + CO2 <=> (2S)-2-Isopropyl-3-oxosuccinate (R01652). Non-enzymatic.

[dTDP-L-Rha biosynthesis, Glc-1P => dTDP-L-Rha (module M00793, complete in this genome)]
1) D-Glucose 1-phosphate <=> dTDP-glucose. dTTP + D-Glucose 1-phosphate <=> Diphosphate + dTDP-glucose (R02328, EC 2.7.7.24). Catalysed by glucose-1-phosphate thymidylyltransferase: A6B45_06725.
2) dTDP-glucose <=> dTDP-4-oxo-6-deoxy-D-glucose. dTDP-glucose <=> dTDP-4-oxo-6-deoxy-D-glucose + H2O (R06513, EC 4.2.1.46). Catalysed by dTDP-glucose 4,6-dehydratase: A6B45_06715.
3) dTDP-4-oxo-6-deoxy-D-glucose <=> dTDP-4-dehydro-beta-L-rhamnose (R06514, EC 5.1.3.13). Catalysed by dTDP-4-dehydrorhamnose 3,5-epimerase: A6B45_06720.
4) dTDP-4-dehydro-beta-L-rhamnose <=> dTDP-L-rhamnose. dTDP-L-rhamnose + NADP+ <=> dTDP-4-dehydro-beta-L-rhamnose + NADPH + H+ (R02777, EC 1.1.1.133). Catalysed by dTDP-4-dehydrorhamnose reductase: A6B45_06710.

[C10-C20 isoprenoid biosynthesis, bacteria (module M00364, complete in this genome)]
1) Dimethylallyl diphosphate + Isopentenyl diphosphate <=> Geranyl diphosphate. Dimethylallyl diphosphate + Isopentenyl diphosphate <=> Diphosphate + Geranyl diphosphate (R01658, EC 2.5.1.1). Catalysed by geranylgeranyl diphosphate synthase, type II: A6B45_07655.
2) Geranyl diphosphate + Isopentenyl diphosphate <=> trans,trans-Farnesyl diphosphate. Geranyl diphosphate + Isopentenyl diphosphate <=> Diphosphate + trans,trans-Farnesyl diphosphate (R02003, EC 2.5.1.10). Catalysed by geranylgeranyl diphosphate synthase, type II: A6B45_07655.
3) trans,trans-Farnesyl diphosphate + Isopentenyl diphosphate <=> Geranylgeranyl diphosphate. trans,trans-Farnesyl diphosphate + Isopentenyl diphosphate <=> Diphosphate + Geranylgeranyl diphosphate (R02061, EC 2.5.1.29). Catalysed by geranylgeranyl diphosphate synthase, type II: A6B45_07655.

[Cysteine biosynthesis, serine => cysteine (module M00021, complete in this genome)]
1) L-Serine <=> O-Acetyl-L-serine. L-Serine + Acetyl-CoA <=> O-Acetyl-L-serine + CoA (R00586, EC 2.3.1.30). Catalysed by serine O-acetyltransferase: A6B45_06030.
2) O-Acetyl-L-serine + Hydrogen sulfide <=> L-Cysteine. O-Acetyl-L-serine + Hydrogen sulfide <=> L-Cysteine + Acetate (R00897, EC 2.5.1.47). Catalysed by cysteine synthase: A6B45_06020.

[Lysine biosynthesis, DAP aminotransferase pathway, aspartate => lysine (module M00527, partly present)]
1) L-Aspartate <=> 4-Phospho-L-aspartate. Reaction R00480 (A6B45_03800), as in step 1 of module M00018.
2) 4-Phospho-L-aspartate <=> L-Aspartate 4-semialdehyde. Reaction R02291 (A6B45_09360), as in step 2 of module M00018.
3) L-Aspartate 4-semialdehyde <=> (2S,4S)-4-Hydroxy-2,3,4,5-tetrahydrodipicolinate. L-Aspartate 4-semialdehyde + Pyruvate <=> (2S,4S)-4-Hydroxy-2,3,4,5-tetrahydrodipicolinate + H2O (R10147, EC 4.3.3.7). Catalysed by 4-hydroxy-tetrahydrodipicolinate synthase: A6B45_03240.
4) (2S,4S)-4-Hydroxy-2,3,4,5-tetrahydrodipicolinate <=> 2,3,4,5-Tetrahydrodipicolinate. 2,3,4,5-Tetrahydrodipicolinate + NAD+ + H2O <=> (2S,4S)-4-Hydroxy-2,3,4,5-tetrahydrodipicolinate + NADH + H+ (R04198, EC 1.17.1.8). Catalysed by 4-hydroxy-tetrahydrodipicolinate reductase: A6B45_03245. Alternatively: 2,3,4,5-Tetrahydrodipicolinate + NADP+ + H2O <=> (2S,4S)-4-Hydroxy-2,3,4,5-tetrahydrodipicolinate + NADPH + H+ (R04199, EC 1.17.1.8). Catalysed by 4-hydroxy-tetrahydrodipicolinate reductase: A6B45_03245.
5) 2,3,4,5-Tetrahydrodipicolinate <=> LL-2,6-Diaminoheptanedioate. Reaction R07613. No gene is listed for this step.
6) LL-2,6-Diaminoheptanedioate <=> meso-2,6-Diaminoheptanedioate. Reaction R02735. No gene is listed for this step.
7) meso-2,6-Diaminoheptanedioate <=> L-Lysine. meso-2,6-Diaminoheptanedioate <=> L-Lysine + CO2 (R00451, EC 4.1.1.20). Catalysed by diaminopimelate decarboxylase: A6B45_03225.

[Shikimate pathway, phosphoenolpyruvate + erythrose-4P => chorismate (module M00022, partly present)]
1) Phosphoenolpyruvate + D-Erythrose 4-phosphate <=> 2-Dehydro-3-deoxy-D-arabino-heptonate 7-phosphate. Phosphoenolpyruvate + D-Erythrose 4-phosphate + H2O <=> 2-Dehydro-3-deoxy-D-arabino-heptonate 7-phosphate + Orthophosphate (R01826, EC 2.5.1.54). Catalysed by 3-deoxy-7-phosphoheptulonate synthase: A6B45_05555.
2) 2-Dehydro-3-deoxy-D-arabino-heptonate 7-phosphate <=> 3-Dehydroquinate. 2-Dehydro-3-deoxy-D-arabino-heptonate 7-phosphate <=> 3-Dehydroquinate + Orthophosphate (R03083, EC 4.2.3.4). Catalysed by 3-dehydroquinate synthase: A6B45_05550.
3) 3-Dehydroquinate <=> 3-Dehydroshikimate. 3-Dehydroquinate <=> 3-Dehydroshikimate + H2O (R03084, EC 4.2.1.10). Catalysed by 3-dehydroquinate dehydratase I: A6B45_05520.
4) 3-Dehydroshikimate <=> Shikimate. Reaction R02413. No gene is listed for this step.
5) Shikimate <=> Shikimate 3-phosphate. ATP + Shikimate <=> ADP + Shikimate 3-phosphate (R02412, EC 2.7.1.71). Catalysed by shikimate kinase: A6B45_05530.
6) Shikimate 3-phosphate <=> 5-O-(1-Carboxyvinyl)-3-phosphoshikimate. Phosphoenolpyruvate + Shikimate 3-phosphate <=> Orthophosphate + 5-O-(1-Carboxyvinyl)-3-phosphoshikimate (R03460, EC 2.5.1.19). Catalysed by 3-phosphoshikimate 1-carboxyvinyltransferase: A6B45_05540.
7) 5-O-(1-Carboxyvinyl)-3-phosphoshikimate <=> Chorismate. 5-O-(1-Carboxyvinyl)-3-phosphoshikimate <=> Chorismate + Orthophosphate (R01714, EC 4.2.3.5). Catalysed by chorismate synthase: A6B45_05545.

[C5 isoprenoid biosynthesis, mevalonate pathway (module M00095, partly present)]
1) Acetyl-CoA <=> Acetoacetyl-CoA. 2 Acetyl-CoA <=> CoA + Acetoacetyl-CoA (R00238, EC 2.3.1.9). Catalysed by acetyl-CoA C-acetyltransferase: A6B45_03835.
2) Acetoacetyl-CoA + Acetyl-CoA <=> (S)-3-Hydroxy-3-methylglutaryl-CoA. (S)-3-Hydroxy-3-methylglutaryl-CoA + CoA <=> Acetyl-CoA + H2O + Acetoacetyl-CoA (R01978, EC 2.3.3.10). Catalysed by hydroxymethylglutaryl-CoA synthase: A6B45_05640.
3) (S)-3-Hydroxy-3-methylglutaryl-CoA <=> (R)-Mevalonate. Reaction R02082. No gene is listed for this step.
4) (R)-Mevalonate <=> (R)-5-Phosphomevalonate. ATP + (R)-Mevalonate <=> ADP + (R)-5-Phosphomevalonate (R02245, EC 2.7.1.36). Catalysed by mevalonate kinase: A6B45_06525.
5) (R)-5-Phosphomevalonate <=> (R)-5-Diphosphomevalonate. ATP + (R)-5-Phosphomevalonate <=> ADP + (R)-5-Diphosphomevalonate (R03245, EC 2.7.4.2). Catalysed by phosphomevalonate kinase: A6B45_06535.
6) (R)-5-Diphosphomevalonate <=> Isopentenyl diphosphate. ATP + (R)-5-Diphosphomevalonate <=> ADP + Orthophosphate + Isopentenyl diphosphate + CO2 (R01121, EC 4.1.1.33). Catalysed by diphosphomevalonate decarboxylase: A6B45_06530.
7) Isopentenyl diphosphate <=> Dimethylallyl diphosphate (R01123, EC 5.3.3.2). Catalysed by isopentenyl-diphosphate Delta-isomerase: A6B45_06540.

[Ornithine-ammonia cycle (module M00978, partly present)]
1) Ammonia <=> L-Glutamine. ATP + L-Glutamate + Ammonia <=> ADP + Orthophosphate + L-Glutamine (R00253, EC 6.3.1.2). Catalysed by glutamine synthetase: A6B45_03470.
2) L-Glutamine <=> Carbamoyl phosphate. 2 ATP + L-Glutamine + HCO3- + H2O <=> 2 ADP + Orthophosphate + L-Glutamate + Carbamoyl phosphate (R00575, EC 6.3.5.5). Catalysed by carbamoyl-phosphate synthase large subunit: A6B45_05755, A6B45_06450; carbamoyl-phosphate synthase small subunit: A6B45_05760, A6B45_06455.
3) Carbamoyl phosphate <=> L-Citrulline. Carbamoyl phosphate + L-Ornithine <=> Orthophosphate + L-Citrulline (R01398, EC 2.1.3.3). Catalysed by ornithine carbamoyltransferase: A6B45_06870.
4) L-Citrulline <=> N-(L-Arginino)succinate. ATP + L-Citrulline + L-Aspartate <=> AMP + Diphosphate + N-(L-Arginino)succinate (R01954, EC 6.3.4.5). Catalysed by argininosuccinate synthase: A6B45_06880.
5) N-(L-Arginino)succinate <=> L-Arginine. N-(L-Arginino)succinate <=> Fumarate + L-Arginine (R01086, EC 4.3.2.1). Catalysed by argininosuccinate lyase: A6B45_06875.
6) L-Arginine <=> CO2 + Ammonia. Reaction R13308. No gene is listed for this step.

[Further reactions]
- (S)-3-Hydroxy-3-methylglutaryl-CoA <=> (R)-Mevalonate. (R)-Mevalonate + CoA + 2 NAD+ <=> (S)-3-Hydroxy-3-methylglutaryl-CoA + 2 NADH + 2 H+ (R02081, EC 1.1.1.88). Catalysed by hydroxymethylglutaryl-CoA reductase: A6B45_01610.
- Uroporphyrinogen III <=> Coproporphyrinogen III. Uroporphyrinogen III <=> Coproporphyrinogen III + 4 CO2 (R03197, EC 4.1.1.37). Catalysed by uroporphyrinogen decarboxylase: A6B45_00565.
- Protoporphyrin <=> Heme. Protoporphyrin + Fe2+ <=> Heme + 2 H+ (R00310, EC 4.98.1.1). Catalysed by protoporphyrin/coproporphyrin ferrochelatase: A6B45_01995.
- Glyoxylate + L-Glutamate <=> 2-Oxoglutarate + Glycine. Glycine + 2-Oxoglutarate <=> Glyoxylate + L-Glutamate (R00372, EC 2.6.1.-). Catalysed by 2-aminoadipate transaminase: A6B45_01795.
- Glycine <=> L-Serine. 5,10-Methylenetetrahydrofolate + Glycine + H2O <=> Tetrahydrofolate + L-Serine (R00945, EC 2.1.2.1). Catalysed by glycine hydroxymethyltransferase: glyA (A6B45_03820).
- Hydroxypyruvate <=> D-Glycerate. D-Glycerate + NAD+ <=> Hydroxypyruvate + NADH + H+ (R01388, EC 1.1.1.29). Catalysed by glycerate dehydrogenase: A6B45_04605.
- Glycine <=> Ammonia. Glycine + Tetrahydrofolate + NAD+ <=> 5,10-Methylenetetrahydrofolate + Ammonia + CO2 + NADH + H+ (R01221, EC 1.4.1.27). Catalysed by dihydrolipoyl dehydrogenase: A6B45_03580.
- 2-Methoxy-6-all-trans-polyprenyl-1,4-benzoquinol <=> 5-Methoxy-2-methyl-3-(all-trans-polyprenyl)benzene-1,4-diol. S-Adenosyl-L-methionine + 2-Methoxy-6-all-trans-polyprenyl-1,4-benzoquinol <=> S-Adenosyl-L-homocysteine + 5-Methoxy-2-methyl-3-(all-trans-polyprenyl)benzene-1,4-diol (R09737, EC 2.1.1.201). Catalysed by demethylmenaquinone methyltransferase / 2-methoxy-6-polyprenyl-1,4-benzoquinol methylase: A6B45_09765.
- D-Fructose 6-phosphate <=> D-Mannose 6-phosphate. D-Mannose 6-phosphate <=> D-Fructose 6-phosphate (R00772, EC 5.3.1.8). Catalysed by mannose-6-phosphate isomerase: A6B45_08465.
- Anthraniloyl-CoA <=> 2-Methylquinolin-4-ol. Anthraniloyl-CoA + 2 Malonyl-CoA <=> 2-Methylquinolin-4-ol + 3 CO2 + 3 CoA (R12049, EC 2.3.1.-). Catalysed by acyl carrier protein: A6B45_01440, A6B45_02610.
- Indoleglycerol phosphate <=> Indole. Indoleglycerol phosphate <=> Indole + D-Glyceraldehyde 3-phosphate (R02340, EC 4.2.1.20). Catalysed by tryptophan synthase alpha chain: A6B45_05580; tryptophan synthase beta chain: A6B45_05600.
- L-Methionine <=> S-Adenosyl-L-methionine. Orthophosphate + Diphosphate + S-Adenosyl-L-methionine <=> ATP + L-Methionine + H2O (R00177, EC 2.5.1.6). Catalysed by S-adenosylmethionine synthetase: A6B45_08100.
- 2-Dehydropantoate <=> (R)-Pantoate. (R)-Pantoate + NADP+ <=> 2-Dehydropantoate + NADPH + H+ (R02472, EC 1.1.1.169). Catalysed by 2-dehydropantoate 2-reductase: A6B45_01175, A6B45_06970.
- Phenylpyruvate <=> L-Phenylalanine. L-Phenylalanine + 2-Oxoglutarate <=> Phenylpyruvate + L-Glutamate (R00694, EC 2.6.1.9). Catalysed by histidinol-phosphate aminotransferase: A6B45_07350.
- L-Glutamate + L-Cysteine => gamma-L-Glutamyl-L-cysteine. ATP + L-Glutamate + L-Cysteine <=> ADP + Orthophosphate + gamma-L-Glutamyl-L-cysteine (R00894, EC 6.3.2.2). Catalysed by glutamate---cysteine ligase: A6B45_08900, A6B45_09910.
- trans,trans-Farnesyl diphosphate <=> di-trans,poly-cis-Undecaprenyl diphosphate. trans,trans-Farnesyl diphosphate + 8 Isopentenyl diphosphate <=> di-trans,poly-cis-Undecaprenyl diphosphate + 8 Diphosphate (R06447, EC 2.5.1.31). Catalysed by undecaprenyl diphosphate synthase: A6B45_03315.
- Acyl-carrier protein + Malonyl-CoA <=> Malonyl-[acyl-carrier protein]. Malonyl-CoA + Acyl-carrier protein <=> CoA + Malonyl-[acyl-carrier protein] (R01626, EC 2.3.1.39). Catalysed by [acyl-carrier-protein] S-malonyltransferase: A6B45_01450.
